One subsystem of GCF_964246075.1 (pascalaldo/bigg_models_data), a genome-scale metabolic model of an organism or community that the file does not name: 11 reactions and 18 genes.
The model file names no subsystems; reactions are grouped by the subsystem or pathway that their identifiers have in BiGG, VMH, KEGG or MetaCyc, so a group may be only a fragment of its pathway.

1. ATP synthase (four protons for one ATP) (periplasm), EC 3.6.3.14
   ADP [cytosol] + 4 H+ [periplasm] + Phosphate [cytosol] <=> ATP [cytosol] + H2O [cytosol] + 3 H+ [cytosol]
   Genes: CLOINNGCF_964246075_17720 or (CLOINNGCF_964246075_17720 and CLOINNGCF_964246075_17725)

2. Calcium transport via ABC system, EC 3.6.3.8
   ATP [cytosol] + Calcium [extracellular space] + H2O [cytosol] => ADP [cytosol] + Calcium [cytosol] + H+ [cytosol] + Phosphate [cytosol]
   Genes: CLOINNGCF_964246075_08380 or CLOINNGCF_964246075_11815

3. Dimethyl sulfoxide reductase (Demethylmenaquinol 8) (periplasm)
   2-Demethylmenaquinol 8 [cytosol] + Dimethyl sulfoxide [periplasm] => 2-Demethylmenaquinone 8 [cytosol] + Dimethyl sulfide [periplasm] + H2O [periplasm]
   Genes: CLOINNGCF_964246075_11615

4. Nitrate reductase (Ubiquinol-8) (periplasm)
   2 H+ [cytosol] + Nitrate [cytosol] + Ubiquinol-8 [cytosol] => H2O [cytosol] + 2 H+ [periplasm] + Nitrite [cytosol] + Ubiquinone-8 [cytosol]

5. Nitrite Reductase (NADH), EC 1.7.1.15, 1.7.1.4
   5 H+ + 3 NADH + Nitrite => 2 H2O + 3 NAD+ + Ammonium  (cytosol)
   Genes: CLOINNGCF_964246075_05970 or CLOINNGCF_964246075_15010

6. Tetrathionate Dehydrogenase ubiquinone 8  periplasm
   Ubiquinol-8 [cytosol] + Tetrathionate [periplasm] => 2 H+ [periplasm] + Ubiquinone-8 [cytosol] + 2 Thiosulfate [periplasm]

7. Thioredoxin reductase (NADPH), EC 1.6.4.5, 1.8.1.9
   H+ + NADPH + Oxidized thioredoxin => NADP+ + Reduced thioredoxin  (cytosol)
   Genes: CLOINNGCF_964246075_00580 or CLOINNGCF_964246075_05390 or CLOINNGCF_964246075_08020 or CLOINNGCF_964246075_08220 or CLOINNGCF_964246075_09820 or CLOINNGCF_964246075_09825 or CLOINNGCF_964246075_11430 or CLOINNGCF_964246075_17505 or CLOINNGCF_964246075_17510

8. Cytochrome oxidase bd (menaquinol-8: 2 protons) (periplasm)
   2 H+ [cytosol] + Menaquinol 8 [cytosol] + 0.5 O2 [cytosol] => H2O [cytosol] + 2 H+ [periplasm] + Menaquinone 8 [cytosol]
   Genes: CLOINNGCF_964246075_17995

9. NADPH Quinone Reductase (Menaquinone-8)
   H+ + Menaquinone 8 + NADPH => Menaquinol 8 + NADP+  (cytosol)
   Genes: CLOINNGCF_964246075_10025

10. Dimethyl sulfoxide reductase (Menaquinol 8) (periplasm)
   Dimethyl sulfoxide [periplasm] + Menaquinol 8 [cytosol] => Dimethyl sulfide [periplasm] + H2O [periplasm] + Menaquinone 8 [cytosol]
   Genes: CLOINNGCF_964246075_11615

11. Quinol monooxygenase (menaquinol 8)
   Menaquinol 8 + 2 O2 => 2 H+ + Menaquinone 8 + 2 Superoxide anion  (cytosol)

Genes: CLOINNGCF_964246075_17720, CLOINNGCF_964246075_17725, CLOINNGCF_964246075_08380, CLOINNGCF_964246075_11815, CLOINNGCF_964246075_17995, CLOINNGCF_964246075_11615, CLOINNGCF_964246075_10025, CLOINNGCF_964246075_05970, CLOINNGCF_964246075_15010, CLOINNGCF_964246075_00580, CLOINNGCF_964246075_05390, CLOINNGCF_964246075_08020, CLOINNGCF_964246075_08220, CLOINNGCF_964246075_09820, CLOINNGCF_964246075_09825, CLOINNGCF_964246075_11430, CLOINNGCF_964246075_17505, CLOINNGCF_964246075_17510

Subsystem: Oxidative Phosphorylation